One subsystem of Path2Models BMID000000141358, a genome-scale metabolic model of Corynebacterium diphtheriae (strain HC03): 1 reaction and 1 gene.
The model assigns no subsystems; reactions are grouped by the KEGG pathway of their KEGG reaction, so a group may be only a fragment of its pathway. Arrows are two-way because the pipeline did not curate directions.

reaction | equation | compartment | EC | gene rule | PMID
GDPmannose:dolichyl-phosphate O-beta-D-mannosyltransferase | H(+) + GDP-alpha-D-mannose + Dolichyl phosphate <=> Dolichyl phosphate D-mannose + GDP(2-) | intracellular | 2.4.1.83 | CDHC03_1130 | -

Subsystem: N-Glycan biosynthesis